v4.1.2 (Halion1/dFBA-Y.lipo): genome-scale metabolic model of Yarrowia lipolytica
File iYalinewPathways-Alltogether-Exchange-2.5.3-sink.xml in the GitHub repository Halion1/dFBA-Y.lipo.

The model has 1936 reactions, 1680 metabolites and 850 genes. Metabolites by compartment: cytoplasm 582, mitochondrion 284, extracellular 167, peroxisome 123, endoplasmic reticulum membrane 103, endoplasmic reticulum 89, lipid particle 79, Golgi 71, cell envelope 49, nucleus 46, mitochondrial membrane 36, vacuole 18, vacuolar membrane 17, Golgi membrane 16.

Subsystems (reactions, genes):
- Reactions with no subsystem: 668, 183
- Biosynthesis of secondary metabolites: 401, 246
- Biosynthesis of antibiotics: 279, 200
- Exchange and demand reactions: 160, 0
- Biosynthesis of amino acids: 138, 97
- Fatty acid metabolism: 106, 33
- Carbon metabolism: 102, 98
- Purine metabolism: 85, 52
- Peroxisome: 83, 24
- Fatty acid degradation: 81, 25
- Sphingolipid metabolism: 80, 10
- Biosynthesis of unsaturated fatty acids: 79, 17
- Pyrimidine metabolism: 77, 29
- Gluconeogenesis: 68, 49
- Glycolysis: 68, 49
- Valine, leucine and isoleucine degradation: 55, 26
- 2-Oxocarboxylic acid metabolism: 54, 30
- Cysteine and methionine metabolism: 52, 35
- Inositol phosphate metabolism: 51, 18
- Pyruvate metabolism: 50, 47
- Glycerophospholipid metabolism: 46, 30
- Glycine, serine and threonine metabolism: 42, 33
- Fatty acid elongation: 42, 7
- Terpenoid backbone biosynthesis: 36, 15
- Aminoacyl-tRNA biosynthesis: 36, 35
- Phenylalanine, tyrosine and tryptophan biosynthesis: 35, 20
- Glyoxylate and dicarboxylate metabolism: 35, 41
- Arginine and proline metabolism: 33, 19
- Tyrosine metabolism: 33, 18
- Citrate cycle (TCA cycle): 33, 31
- Fatty acid biosynthesis: 32, 15
- Glycerolipid metabolism: 31, 29
- Alanine, aspartate and glutamate metabolism: 30, 21
- Nicotinate and nicotinamide metabolism: 30, 20
- One carbon pool by folate: 29, 17
- Pantothenate and CoA biosynthesis: 25, 17
- Tryptophan metabolism: 25, 24
- Phosphatidylinositol signaling system: 25, 8
- Steroid biosynthesis: 25, 19
- Propanoate metabolism: 23, 28
- Amino sugar and nucleotide sugar metabolism: 23, 26
- Glutathione metabolism: 23, 21
- Valine, leucine and isoleucine biosynthesis: 22, 11
- Arginine biosynthesis: 22, 15
- Pentose phosphate pathway: 21, 20
- Histidine metabolism: 20, 11
- Starch and sucrose metabolism: 19, 26
- Phenylalanine metabolism: 19, 12
- beta-Alanine metabolism: 19, 11
- Fructose and mannose metabolism: 19, 15
- Lysine degradation: 18, 18
- Sulfur metabolism: 16, 35
- Lysine biosynthesis: 16, 13
- Oxidative phosphorylation: 16, 64
- Autophagy - yeast: 15, 6
- Pentose and glucuronate interconversions: 15, 23
- Porphyrin and chlorophyll metabolism: 14, 13
- Thiamine metabolism: 13, 7
- Galactose metabolism: 13, 10
- Model specific: 12, 0
- Riboflavin metabolism: 12, 9
- Folate biosynthesis: 12, 8
- Alkane metabolism: 12, 13
- Selenocompound metabolism: 11, 11
- Biotin metabolism: 11, 12
- Ubiquinone and other terpenoid-quinone biosynthesis: 10, 11
- ABC transporters: 10, 2
- Butanoate metabolism: 9, 8
- Vitamin B6 metabolism: 8, 4
- Glycosylphosphatidylinositol (GPI)-anchor biosynthesis: 7, 9
- Transport, ER membrane to vacuolar membrane: 7, 0
- Transport, ER membrane to cell envelope: 7, 0
- Transport, extracellular: 7, 2
- MAPK signaling pathway - yeast: 6, 15
- Synthesis and degradation of ketone bodies: 6, 5
- Transport, ER membrane to lipid particle: 6, 0
- Longevity regulating pathway - multiple species: 5, 7
- Meiosis - yeast: 5, 4
- Transport, ER membrane to Golgi membrane: 5, 0
- Nitrogen metabolism: 4, 4
- Transport, ER membrane to mitochondrial membrane: 4, 0
- C5-Branched dibasic acid metabolism: 3, 3
- Monobactam biosynthesis: 3, 3
- N-Glycan biosynthesis: 3, 3
- RNA degradation: 3, 2
- Taurine and hypotaurine metabolism: 3, 3
- Sesquiterpenoid and triterpenoid biosynthesis: 3, 2
- Transport, ER membrane: 3, 0
- Transport, lipid particle: 3, 0
- Atrazine degradation: 2, 3
- Other types of O-glycan biosynthesis: 2, 7
- Various types of N-glycan biosynthesis: 2, 5
- Phosphonate and phosphinate metabolism: 2, 2
- Carbapenem biosynthesis: 2, 2
- Phagosome: 2, 13
- AGE-RAGE signaling pathway in diabetic complications: 2, 1
- Transport, envelope: 2, 0
- Transport, nucleus: 2, 0
- Transport, mitochondrial membrane: 2, 0
- Transport, peroxisome: 2, 3
- Cell cycle - yeast: 1, 1
- Mannose type O-glycan biosynthesis: 1, 3
- Sulfur relay system: 1, 2
- Transport, vacuolar membrane: 1, 0
- Transport, ER membrane to nucleus: 1, 0
- Transport, mitochondrion: 1, 0

Biomass reaction Biomass production: 0.0757 AMP + 86.7881 ATP + 0.4068 chitin + 0.0578 CMP + 0.0383 dAMP + 0.0377 dCMP + 0.0377 dGMP + 0.0383 dTMP + 0.093 GMP + 0.0032 trehalose + 0.0623 UMP + 0.4415 (1-3)-beta-D-glucan + 0.1104 mannan + protein + lipids => 86.7881 ADP + 86.7881 phosphate + biomass